One subsystem of AGORA2 Staphylococcus aureus subsp aureus VRS11b, a genome-scale metabolic model of Staphylococcus aureus subsp aureus VRS11b, version 2.01: 7 reactions and 9 genes.

- Formate + NAD+ → CO2 + NADH in the cytosol. Formate Dehydrogenase (EC 1.2.1.2), encoded by MQW_RS16620 or MQW_RS06440 or MQW_RS16480.
- CO2 + glycolaldehyde → H+ + 3-hydroxypyruvate in the cytosol. Glycoaldehyde:CO2 ligase (EC 4.1.1.40), no gene assigned.
- Oxidized ferredoxin + 2 L-glutamate ⇌ 2-Oxoglutarate + Reduced ferredoxin + L-glutamine in the cytosol. glu-L[c]:ferredoxin oxidoreductase (transaminating) (EC 1.4.7.1), encoded by MQW_RS17365.
- glyoxylate + H2O + NAD+ → 2 H+ + NADH + oxalate(2-) in the cytosol. Glyoxylate Oxidase, encoded by MQW_RS14815 or MQW_RS15700.
- glyoxylate + H+ + NADH → glycolate + NAD+ in the cytosol. Glycolate dehydrogenase (NAD) (EC 1.1.1.26), encoded by (MQW_RS09790 or MQW_RS16595) and (MQW_RS09790 or MQW_RS16595).
- glyoxylate + H+ + NADPH → glycolate + NADP+ in the cytosol. Glycolate Dehydrogenase (NADP) (EC 1.1.1.79), encoded by (MQW_RS09790 or MQW_RS16595) and (MQW_RS16595 or MQW_RS09790).
- 2-phosphonatoglycolate(3-) + H2O → glycolate + phosphate in the cytosol. Phosphoglycolate Phosphatase (EC 3.1.3.18), encoded by MQW_RS16675.

Subsystem: Glyoxylate and dicarboxylate metabolism